A KEGG organism pathway
Organism: Prosthecochloris sp. SCSIO W1101 (Prokaryotes > Bacteria > Chlorobiota > Prosthecochloris)
The steps and any description are KEGG's general ones. This genome's genes are matched to them by orthology.

Reaction sequence 1:
(1) GTP => Formamidopyrimidine nucleoside triphosphate. GTP + H2O <=> Formamidopyrimidine nucleoside triphosphate (R00428, EC 3.5.4.16). Catalysed by GTP cyclohydrolase IA: folE (OO006_05045).
(2) Formamidopyrimidine nucleoside triphosphate => 2,5-Diaminopyrimidine nucleoside triphosphate. Formamidopyrimidine nucleoside triphosphate + H2O <=> 2,5-Diaminopyrimidine nucleoside triphosphate + Formate (R05046, EC 3.5.4.16). Catalysed by GTP cyclohydrolase IA: folE.
(3) 2,5-Diaminopyrimidine nucleoside triphosphate <=> 2,5-Diamino-6-(5'-triphosphoryl-3',4'-trihydroxy-2'-oxopentyl)-amino-4-oxopyrimidine (R05048, EC 3.5.4.16). Catalysed by GTP cyclohydrolase IA: folE.
(4) 2,5-Diamino-6-(5'-triphosphoryl-3',4'-trihydroxy-2'-oxopentyl)-amino-4-oxopyrimidine => 7,8-Dihydroneopterin 3'-triphosphate. 7,8-Dihydroneopterin 3'-triphosphate + H2O <=> 2,5-Diamino-6-(5'-triphosphoryl-3',4'-trihydroxy-2'-oxopentyl)-amino-4-oxopyrimidine (R04639, EC 3.5.4.16). Catalysed by GTP cyclohydrolase IA: folE.
(5) 7,8-Dihydroneopterin 3'-triphosphate => 6-Carboxy-5,6,7,8-tetrahydropterin. 7,8-Dihydroneopterin 3'-triphosphate + H2O <=> 6-Carboxy-5,6,7,8-tetrahydropterin + Acetaldehyde + Triphosphate (R09959, EC 4.1.2.50). Catalysed by 6-pyruvoyltetrahydropterin/6-carboxytetrahydropterin synthase: OO006_05050, OO006_09075.
(6) 6-Carboxy-5,6,7,8-tetrahydropterin => 7-Carboxy-7-carbaguanine. 6-Carboxy-5,6,7,8-tetrahydropterin <=> 7-Carboxy-7-carbaguanine + Ammonia (R10002, EC 4.3.99.3). Catalysed by 7-carboxy-7-deazaguanine synthase: OO006_09425.
(7) 7-Carboxy-7-carbaguanine => 7-Cyano-7-carbaguanine. 2 ATP + Ammonia + 7-Carboxy-7-carbaguanine <=> 2 AMP + 2 Diphosphate + 7-Cyano-7-carbaguanine (R09978, EC 6.3.4.20). Catalysed by 7-cyano-7-deazaguanine synthase: queC (OO006_10620).
(8) 7-Cyano-7-carbaguanine => 7-Aminomethyl-7-carbaguanine. 7-Aminomethyl-7-carbaguanine + 2 NADP+ <=> 7-Cyano-7-carbaguanine + 2 NADPH + 2 H+ (R07605, EC 1.7.1.13). Catalysed by 7-cyano-7-deazaguanine reductase: queF (OO006_10940).

Reaction sequence 2:
(1) GTP => Formamidopyrimidine nucleoside triphosphate. Reaction R00428 (folE), as in step 1 of reaction sequence 1.
(2) Formamidopyrimidine nucleoside triphosphate => 2,5-Diaminopyrimidine nucleoside triphosphate. Reaction R05046 (folE), as in step 2 of reaction sequence 1.
(3) 2,5-Diaminopyrimidine nucleoside triphosphate => 2,5-Diamino-6-(5'-triphosphoryl-3',4'-trihydroxy-2'-oxopentyl)-amino-4-oxopyrimidine. Reaction R05048 (folE), as in step 3 of reaction sequence 1.
(4) 2,5-Diamino-6-(5'-triphosphoryl-3',4'-trihydroxy-2'-oxopentyl)-amino-4-oxopyrimidine => 7,8-Dihydroneopterin 3'-triphosphate. Reaction R04639 (folE), as in step 4 of reaction sequence 1.
(5) 7,8-Dihydroneopterin 3'-triphosphate => 6-Pyruvoyltetrahydropterin. 7,8-Dihydroneopterin 3'-triphosphate <=> 6-Pyruvoyltetrahydropterin + Triphosphate (R04286, EC 4.2.3.12). Catalysed by 6-pyruvoyltetrahydropterin/6-carboxytetrahydropterin synthase: OO006_05050, OO006_09075.
(6) 6-Pyruvoyltetrahydropterin => L-threo-Tetrahydrobiopterin. L-threo-Tetrahydrobiopterin + 2 NADP+ <=> 6-Pyruvoyltetrahydropterin + 2 NADPH + 2 H+ (R09990, EC 1.1.1.325). Catalysed by sepiapterin reductase: OO006_09410.

Reaction sequence 3 (genes listed for only part of it):
(1) GTP => Formamidopyrimidine nucleoside triphosphate. Reaction R00428 (folE), as in step 1 of reaction sequence 1.
(2) Formamidopyrimidine nucleoside triphosphate => 2,5-Diaminopyrimidine nucleoside triphosphate. Reaction R05046 (folE), as in step 2 of reaction sequence 1.
(3) 2,5-Diaminopyrimidine nucleoside triphosphate => 2,5-Diamino-6-(5'-triphosphoryl-3',4'-trihydroxy-2'-oxopentyl)-amino-4-oxopyrimidine. Reaction R05048 (folE), as in step 3 of reaction sequence 1.
(4) 2,5-Diamino-6-(5'-triphosphoryl-3',4'-trihydroxy-2'-oxopentyl)-amino-4-oxopyrimidine => 7,8-Dihydroneopterin 3'-triphosphate. Reaction R04639 (folE), as in step 4 of reaction sequence 1.
(5) 7,8-Dihydroneopterin 3'-triphosphate => Dihydroneopterin phosphate. Reaction R04638. No gene is listed for this step.
(6) Dihydroneopterin phosphate => 7,8-Dihydroneopterin. Reaction R04621. No gene is listed for this step.
Alternative to steps 5-6: 7,8-Dihydroneopterin 3'-triphosphate => 7,8-Dihydroneopterin. 7,8-Dihydroneopterin 3'-triphosphate + 3 H2O <=> 7,8-Dihydroneopterin + 3 Orthophosphate (R04620, EC 3.1.3.1). Catalysed by alkaline phosphatase: OO006_11350, OO006_13690.
(7) 7,8-Dihydroneopterin => 6-(Hydroxymethyl)-7,8-dihydropterin. 7,8-Dihydroneopterin <=> Glycolaldehyde + 6-(Hydroxymethyl)-7,8-dihydropterin (R03504, EC 4.1.2.25). Catalysed by 7,8-dihydroneopterin aldolase/epimerase/oxygenase: folB (OO006_01970).
(8) 6-(Hydroxymethyl)-7,8-dihydropterin => 6-Hydroxymethyl-7,8-dihydropterin diphosphate. ATP + 6-(Hydroxymethyl)-7,8-dihydropterin <=> AMP + 6-Hydroxymethyl-7,8-dihydropterin diphosphate (R03503, EC 2.7.6.3). Catalysed by 2-amino-4-hydroxy-6-hydroxymethyldihydropteridine diphosphokinase: folK (OO006_01965).
(9) From the product of step 7: 6-(Hydroxymethyl)-7,8-dihydropterin => Dihydropteroate. 6-(Hydroxymethyl)-7,8-dihydropterin + 4-Aminobenzoate <=> Dihydropteroate + H2O (R03066, EC 2.5.1.15). Catalysed by dihydropteroate synthase: folP (OO006_11420).
(10) From the product of step 8: 6-Hydroxymethyl-7,8-dihydropterin diphosphate => Dihydropteroate. 6-Hydroxymethyl-7,8-dihydropterin diphosphate + 4-Aminobenzoate <=> Diphosphate + Dihydropteroate (R03067, EC 2.5.1.15). Catalysed by dihydropteroate synthase: folP.
(11) Dihydropteroate => Dihydrofolate. ATP + Dihydropteroate + L-Glutamate <=> ADP + Orthophosphate + Dihydrofolate (R02237, EC 6.3.2.12, 6.3.2.17). Catalysed by dihydrofolate synthase / folylpolyglutamate synthase: OO006_12005.
(12) Dihydrofolate <=> Tetrahydrofolate. Reaction R00936 or R00939. No gene is listed for this step.

Further reactions:
GTP => 2,5-Diamino-6-(5-phospho-D-ribosylamino)pyrimidin-4(3H)-one. GTP + 4 H2O <=> Formate + 2,5-Diamino-6-(5-phospho-D-ribosylamino)pyrimidin-4(3H)-one + 2 Orthophosphate (R00425, EC 3.5.4.25). Catalysed by 3,4-dihydroxy 2-butanone 4-phosphate synthase / GTP cyclohydrolase II: OO006_09865.
GTP => (8S)-3',8-Cyclo-7,8-dihydroguanosine 5'-triphosphate. GTP + S-Adenosyl-L-methionine + Reduced acceptor <=> (8S)-3',8-Cyclo-7,8-dihydroguanosine 5'-triphosphate + 5'-Deoxyadenosine + L-Methionine + Acceptor (R09394, EC 4.1.99.22). Catalysed by GTP 3',8-cyclase: OO006_01155.
Precursor Z => Molybdopterin. Precursor Z + 2 Thiocarboxy-[sulfur-carrier protein] <=> Molybdopterin + 2 Sulfur-carrier protein (R09395, EC 2.8.1.12). Catalysed by molybdopterin synthase catalytic subunit: OO006_01175.
Adenylated molybdopterin => Molybdoenzyme molybdenum cofactor. Adenylated molybdopterin + Molybdate <=> Molybdoenzyme molybdenum cofactor + AMP + H2O (R09735, EC 2.10.1.1). Catalysed by molybdopterin molybdotransferase: OO006_01165.
7,8-Dihydroneopterin => 7,8-Dihydroxanthopterin. 7,8-Dihydroneopterin + Oxygen <=> 7,8-Dihydroxanthopterin + Formate + Glycolaldehyde (R11037, EC 1.13.11.81). Catalysed by 7,8-dihydroneopterin aldolase/epimerase/oxygenase: folB.
7,8-Dihydroneopterin <=> 7,8-Dihydromonapterin (R11073, EC 5.1.99.8). Catalysed by 7,8-dihydroneopterin aldolase/epimerase/oxygenase: folB.
Tetrahydrofolate <=> THF-L-glutamate. ATP + Tetrahydrofolate + L-Glutamate <=> ADP + Orthophosphate + THF-L-glutamate (R00942, EC 6.3.2.17). Catalysed by dihydrofolate synthase / folylpolyglutamate synthase: OO006_12005.
4a-Hydroxytetrahydrobiopterin => Dihydrobiopterin. 4a-Hydroxytetrahydrobiopterin <=> Dihydrobiopterin + H2O (R04734, EC 4.2.1.96). Catalysed by 4a-hydroxytetrahydrobiopterin dehydratase: OO006_10580.
Molybdoenzyme molybdenum cofactor => Guanylyl molybdenum cofactor. Molybdoenzyme molybdenum cofactor + GTP <=> Guanylyl molybdenum cofactor + Diphosphate (R11581, EC 2.7.7.77). Catalysed by molybdenum cofactor guanylyltransferase: mobAB (OO006_01130).
Chorismate => 4-Amino-4-deoxychorismate. Chorismate + L-Glutamine <=> 4-Amino-4-deoxychorismate + L-Glutamate (R01716, EC 2.6.1.85). Catalysed by para-aminobenzoate synthetase / 4-amino-4-deoxychorismate lyase: pabB (OO006_11465).
4-Amino-4-deoxychorismate => 4-Aminobenzoate. 4-Amino-4-deoxychorismate <=> 4-Aminobenzoate + Pyruvate (R05553, EC 4.1.3.38). Catalysed by para-aminobenzoate synthetase / 4-amino-4-deoxychorismate lyase: pabB.
THF-polyglutamate <=> THF-polyglutamate. ATP + THF-polyglutamate(n) + L-Glutamate <=> ADP + Orthophosphate + THF-polyglutamate(n+1) (R04241, EC 6.3.2.17). Catalysed by dihydrofolate synthase / folylpolyglutamate synthase: OO006_12005.

Name of this pathway: Folate biosynthesis - Prosthecochloris sp. SCSIO W1101
KEGG pathway prow00790
Class: Metabolism > Metabolism of cofactors and vitamins

Modules complete in this genome:
L-threo-Tetrahydrobiopterin biosynthesis, GTP => L-threo-BH4 (M00843)
PreQ1 biosynthesis, GTP => 7-Aminomethyl-7-deazaguanine (M00988)
